A KEGG organism pathway
Organism: Aciduliprofundum sp. MAR08-339 (Prokaryotes > Archaea > Thermoplasmatota > Aciduliprofundum)
The steps and any description are KEGG's general ones. This genome's genes are matched to them by orthology.

Reaction sequence 1 (genes listed for only part of it):
1. Acetyl-CoA <=> Acetoacetyl-CoA. 2 Acetyl-CoA <=> CoA + Acetoacetyl-CoA (R00238, EC 2.3.1.9). Catalysed by acetyl-CoA C-acetyltransferase: AciM339_0717.
2. Acetoacetyl-CoA + Acetyl-CoA <=> (S)-3-Hydroxy-3-methylglutaryl-CoA. (S)-3-Hydroxy-3-methylglutaryl-CoA + CoA <=> Acetyl-CoA + H2O + Acetoacetyl-CoA (R01978, EC 2.3.3.10). Catalysed by hydroxymethylglutaryl-CoA synthase: AciM339_0718.
3. (S)-3-Hydroxy-3-methylglutaryl-CoA <=> (R)-Mevalonate. (R)-Mevalonate + CoA + 2 NAD+ <=> (S)-3-Hydroxy-3-methylglutaryl-CoA + 2 NADH + 2 H+ (R02081, EC 1.1.1.88). Catalysed by hydroxymethylglutaryl-CoA reductase: AciM339_1045.
4. (R)-Mevalonate <=> (R)-5-Phosphomevalonate. ATP + (R)-Mevalonate <=> ADP + (R)-5-Phosphomevalonate (R02245, EC 2.7.1.36). Catalysed by mevalonate kinase: AciM339_1276.
5. (R)-5-Phosphomevalonate <=> trans-Anhydromevalonate 5-phosphate. (R)-5-Phosphomevalonate <=> trans-Anhydromevalonate 5-phosphate + H2O (R12894, EC 4.2.1.182). Catalysed by phosphomecalonate degydratase small subunit: AciM339_0157; phosphomecalonate degydratase large subunit: AciM339_0156.
6. trans-Anhydromevalonate 5-phosphate <=> Isopentenyl phosphate. trans-Anhydromevalonate 5-phosphate <=> Isopentenyl phosphate + CO2 (R12895, EC 4.1.1.126). Catalysed by flavin prenyltransferase: AciM339_0360; anhydromevalonate phosphate decarboxylase: AciM339_0300.
7. From the product of step 3: (R)-Mevalonate <=> (R)-Mevalonate 3-phosphate. Reaction R10779. No gene is listed for this step.
8. (R)-Mevalonate 3-phosphate <=> (R)-Mevalonate 3,5-bisphosphate. Reaction R10780. No gene is listed for this step.
9. (R)-Mevalonate 3,5-bisphosphate <=> Isopentenyl phosphate. Reaction R10781. No gene is listed for this step.
10. Isopentenyl phosphate <=> Isopentenyl diphosphate. ATP + Isopentenyl phosphate <=> ADP + Isopentenyl diphosphate (R10093, EC 2.7.4.26). Catalysed by isopentenyl phosphate kinase: AciM339_0341, AciM339_0399, AciM339_0625.
11. Isopentenyl diphosphate <=> Dimethylallyl diphosphate (R01123, EC 5.3.3.2). Catalysed by isopentenyl-diphosphate Delta-isomerase: AciM339_0340.

Reaction sequence 2:
1. Dimethylallyl diphosphate + Isopentenyl diphosphate <=> Geranyl diphosphate. Dimethylallyl diphosphate + Isopentenyl diphosphate <=> Diphosphate + Geranyl diphosphate (R01658, EC 2.5.1.1). Catalysed by geranylgeranyl diphosphate synthase, type I: AciM339_1453.
2. Geranyl diphosphate + Isopentenyl diphosphate <=> trans,trans-Farnesyl diphosphate. Geranyl diphosphate + Isopentenyl diphosphate <=> Diphosphate + trans,trans-Farnesyl diphosphate (R02003, EC 2.5.1.10). Catalysed by geranylgeranyl diphosphate synthase, type I: AciM339_1453.
3. trans,trans-Farnesyl diphosphate + Isopentenyl diphosphate <=> Geranylgeranyl diphosphate. trans,trans-Farnesyl diphosphate + Isopentenyl diphosphate <=> Diphosphate + Geranylgeranyl diphosphate (R02061, EC 2.5.1.29). Catalysed by geranylgeranyl diphosphate synthase, type I: AciM339_1453.

Further reactions:
  L-Glutamate <=> L-Glutamyl-tRNA(Glu). tRNA(Glu) + L-Glutamate + ATP <=> L-Glutamyl-tRNA(Glu) + Diphosphate + AMP (R05578, EC 6.1.1.17). Catalysed by glutamyl-tRNA synthetase: AciM339_0958.
  D-Ribulose 1,5-bisphosphate <=> 2-Phosphoglycolate + 3-Phospho-D-glycerate. D-Ribulose 1,5-bisphosphate + Oxygen <=> 3-Phospho-D-glycerate + 2-Phosphoglycolate (R03140, EC 4.1.1.39). Catalysed by ribulose-bisphosphate carboxylase large chain: AciM339_1392.
  2-Phosphoglycolate <=> Glycolate. 2-Phosphoglycolate + H2O <=> Glycolate + Orthophosphate (R01334, EC 3.1.3.18). Catalysed by phosphoglycolate phosphatase: AciM339_0480.
  Glyoxylate + L-Glutamate <=> 2-Oxoglutarate + Glycine. Glycine + 2-Oxoglutarate <=> Glyoxylate + L-Glutamate (R00372, EC 2.6.1.-). Catalysed by 2-aminoadipate transaminase: AciM339_1072.
  Glycine <=> L-Serine. 5,10-Methylenetetrahydrofolate + Glycine + H2O <=> Tetrahydrofolate + L-Serine (R00945, EC 2.1.2.1). Catalysed by glycine hydroxymethyltransferase: AciM339_0400, AciM339_0989.
  Hydroxypyruvate <=> D-Glycerate. D-Glycerate + NAD+ <=> Hydroxypyruvate + NADH + H+ (R01388, EC 1.1.1.26). Catalysed by glyoxylate reductase: AciM339_0056.
  Glycine <=> Ammonia. Glycine + Tetrahydrofolate + NAD+ <=> 5,10-Methylenetetrahydrofolate + Ammonia + CO2 + NADH + H+ (R01221, EC 1.4.1.27). Catalysed by glycine cleavage system P protein (glycine dehydrogenase) subunit 1: AciM339_0362; glycine cleavage system P protein (glycine dehydrogenase) subunit 2: AciM339_0361; glycine cleavage system T protein (aminomethyltransferase): AciM339_0572; glycine cleavage system H protein: AciM339_1281.
  D-Ribulose 5-phosphate <=> L-3,4-Dihydroxybutan-2-one 4-phosphate. D-Ribulose 5-phosphate <=> L-3,4-Dihydroxybutan-2-one 4-phosphate + Formate (R07281, EC 4.1.99.12). Catalysed by 3,4-dihydroxy 2-butanone 4-phosphate synthase: AciM339_0316.
  5-Amino-6-(1-D-ribitylamino)uracil + L-3,4-Dihydroxybutan-2-one 4-phosphate <=> 6,7-Dimethyl-8-(D-ribityl)lumazine. 5-Amino-6-(1-D-ribitylamino)uracil + L-3,4-Dihydroxybutan-2-one 4-phosphate <=> 6,7-Dimethyl-8-(D-ribityl)lumazine + 2 H2O + Orthophosphate (R04457, EC 2.5.1.78). Catalysed by 6,7-dimethyl-8-ribityllumazine synthase: AciM339_0319.
  6,7-Dimethyl-8-(D-ribityl)lumazine <=> Riboflavin. 2 6,7-Dimethyl-8-(D-ribityl)lumazine <=> Riboflavin + 5-Amino-6-(1-D-ribitylamino)uracil (R00066, EC 2.5.1.9). Catalysed by riboflavin synthase: AciM339_0318.
  FMN <=> FAD. ATP + FMN <=> Diphosphate + FAD (R00161, EC 2.7.7.2). Catalysed by FAD synthetase: AciM339_0317.
  4-Hydroxy-3-polyprenylbenzoate <=> 2-Polyprenylphenol. 2-Polyprenylphenol + CO2 <=> 4-Hydroxy-3-polyprenylbenzoate (R04985, EC 4.1.1.98). Catalysed by flavin prenyltransferase: AciM339_0360.
  D-Mannose 6-phosphate <=> D-Mannose 1-phosphate (R01818, EC 5.4.2.8). Catalysed by phosphomannomutase / phosphoglucomutase: AciM339_0862, AciM339_1571.
  L-Methionine <=> S-Adenosyl-L-methionine. Orthophosphate + Diphosphate + S-Adenosyl-L-methionine <=> ATP + L-Methionine + H2O (R00177, EC 2.5.1.6). Catalysed by S-adenosylmethionine synthetase: AciM339_1248.
  Acetyl-CoA + Oxaloacetate <=> Citrate. Citrate + CoA <=> Acetyl-CoA + H2O + Oxaloacetate (R00351, EC 2.3.3.5). Catalysed by 2-methylcitrate synthase: AciM339_1038.
  Ammonia <=> L-Glutamine. ATP + L-Glutamate + Ammonia <=> ADP + Orthophosphate + L-Glutamine (R00253, EC 6.3.1.2). Catalysed by glutamine synthetase: AciM339_1071, AciM339_1533.
  Carbamoyl phosphate <=> L-Citrulline. Carbamoyl phosphate + L-Ornithine <=> Orthophosphate + L-Citrulline (R01398, EC 2.1.3.3). Catalysed by ornithine carbamoyltransferase: AciM339_0890.
  2-Dehydropantoate <=> (R)-Pantoate. (R)-Pantoate + NADP+ <=> 2-Dehydropantoate + NADPH + H+ (R02472, EC 1.1.1.169). Catalysed by 2-dehydropantoate 2-reductase: AciM339_0854.
  L-Aspartate <=> beta-Alanine. L-Aspartate <=> beta-Alanine + CO2 (R00489, EC 4.1.1.11). Catalysed by tyrosine decarboxylase / aspartate 1-decarboxylase: AciM339_1070.
  O-Phospho-L-homoserine <=> L-Threonine. O-Phospho-L-homoserine + H2O <=> L-Threonine + Orthophosphate (R01466, EC 4.2.3.1). Catalysed by threonine synthase: AciM339_0401.
  D-Glucose 1-phosphate <=> dTDP-glucose. dTTP + D-Glucose 1-phosphate <=> Diphosphate + dTDP-glucose (R02328, EC 2.7.7.24). Catalysed by glucose-1-phosphate thymidylyltransferase: AciM339_0778, AciM339_1487; UDP-N-acetylglucosamine diphosphorylase / glucose-1-phosphate thymidylyltransferase / UDP-N-acetylgalactosamine diphosphorylase / glucosamine-1-phosphate N-acetyltransferase / galactosamine-1-phosphate N-acetyltransferase: AciM339_0783.
  Phenylpyruvate <=> L-Phenylalanine. L-Phenylalanine + 2-Oxoglutarate <=> Phenylpyruvate + L-Glutamate (R00694, EC 2.6.1.1). Catalysed by aspartate aminotransferase: AciM339_0461, AciM339_0622.
  alpha-Isopropylmalate <=> 2-Isopropylmaleate. alpha-Isopropylmalate <=> 2-Isopropylmaleate + H2O (R03968, EC 4.2.1.33). Catalysed by 3-isopropylmalate/(R)-2-methylmalate dehydratase large subunit: AciM339_0366, AciM339_0919, AciM339_1039; 3-isopropylmalate/(R)-2-methylmalate dehydratase small subunit: AciM339_0849, AciM339_0920, AciM339_1040.
  (2R,3S)-3-Isopropylmalate <=> 2-Isopropylmaleate. (2R,3S)-3-Isopropylmalate <=> 2-Isopropylmaleate + H2O (R04001, EC 4.2.1.33). Catalysed by 3-isopropylmalate/(R)-2-methylmalate dehydratase large subunit: AciM339_0366, AciM339_0919, AciM339_1039; 3-isopropylmalate/(R)-2-methylmalate dehydratase small subunit: AciM339_0849, AciM339_0920, AciM339_1040.
  O-Acetyl-L-serine + Hydrogen sulfide <=> L-Cysteine. O-Acetyl-L-serine + Hydrogen sulfide <=> L-Cysteine + Acetate (R00897, EC 2.5.1.47). Catalysed by cysteine synthase: AciM339_1306.
  Malonyl-CoA <=> Dodecanoyl-[acyl-carrier protein]. Malonyl-CoA + Acetyl-CoA <=> Dodecanoyl-[acyl-carrier protein] (R11671). Catalysed by 3-oxoacyl-[acyl-carrier protein] reductase: AciM339_0103, AciM339_0587, AciM339_0831, AciM339_1231.
  L-Aspartate <=> Oxaloacetate. L-Aspartate + 2-Oxoglutarate <=> Oxaloacetate + L-Glutamate (R00355, EC 2.6.1.1). Catalysed by aspartate aminotransferase: AciM339_0461, AciM339_0622.
  Glycerone phosphate <=> sn-Glycerol 1-phosphate. sn-Glycerol 1-phosphate + NAD+ <=> Glycerone phosphate + NADH + H+ (R05679, EC 1.1.1.261). Catalysed by glycerol-1-phosphate dehydrogenase [NAD(P)+]: AciM339_0510.
  sn-Glycerol 1-phosphate <=> 3-(O-Geranylgeranyl)-sn-glycerol 1-phosphate. Geranylgeranyl diphosphate + sn-Glycerol 1-phosphate <=> Diphosphate + 3-(O-Geranylgeranyl)-sn-glycerol 1-phosphate (R04158, EC 2.5.1.41). Catalysed by phosphoglycerol geranylgeranyltransferase: AciM339_0296.
  3-(O-Geranylgeranyl)-sn-glycerol 1-phosphate <=> 2,3-Bis-(O-geranylgeranyl)-sn-glycerol 1-phosphate. Geranylgeranyl diphosphate + 3-(O-Geranylgeranyl)-sn-glycerol 1-phosphate <=> Diphosphate + 2,3-Bis-(O-geranylgeranyl)-sn-glycerol 1-phosphate (R04520, EC 2.5.1.42). Catalysed by geranylgeranylglycerol-phosphate geranylgeranyltransferase: AciM339_0295.
  2,3-Bis-(O-geranylgeranyl)-sn-glycerol 1-phosphate <=> CDP-2,3-bis-(O-geranylgeranyl)-sn-glycerol. CTP + 2,3-Bis-(O-geranylgeranyl)-sn-glycerol 1-phosphate <=> Diphosphate + CDP-2,3-bis-(O-geranylgeranyl)-sn-glycerol (R08966, EC 2.7.7.67). Catalysed by CDP-2,3-bis-(O-geranylgeranyl)-sn-glycerol synthase: AciM339_1212.
  2,3-Bis-(O-geranylgeranyl)-sn-glycerol 1-phosphate <=> 2,3-Bis-(O-phytanyl)-sn-glycerol 1-phosphate. 2,3-Bis-(O-phytanyl)-sn-glycerol 1-phosphate + 8 NAD+ <=> 2,3-Bis-(O-geranylgeranyl)-sn-glycerol 1-phosphate + 8 NADH + 8 H+ (R10325, EC 1.3.1.101). Catalysed by digeranylgeranylglycerophospholipid reductase: AciM339_0374, AciM339_0468.
  2,3-Bis-(O-geranylgeranyl)-sn-glycerol 1-phosphate <=> 2,3-Bis-(O-phytanyl)-sn-glycerol 1-phosphate. 2,3-Bis-(O-phytanyl)-sn-glycerol 1-phosphate + 8 NADP+ <=> 2,3-Bis-(O-geranylgeranyl)-sn-glycerol 1-phosphate + 8 NADPH + 8 H+ (R10326, EC 1.3.1.101). Catalysed by digeranylgeranylglycerophospholipid reductase: AciM339_0374, AciM339_0468.
  2,3-Bis-(O-geranylgeranyl)-sn-glycerol 1-phosphate <=> 2,3-Bis-(O-phytanyl)-sn-glycerol 1-phosphate. 2,3-Bis-(O-phytanyl)-sn-glycerol 1-phosphate + Acceptor <=> 2,3-Bis-(O-geranylgeranyl)-sn-glycerol 1-phosphate + Reduced acceptor (R10331, EC 1.3.7.11). Catalysed by digeranylgeranylglycerophospholipid reductase: AciM339_0374, AciM339_0468.
  Glycerone phosphate <=> sn-Glycerol 1-phosphate. sn-Glycerol 1-phosphate + NADP+ <=> Glycerone phosphate + NADPH + H+ (R05680, EC 1.1.1.261). Catalysed by glycerol-1-phosphate dehydrogenase [NAD(P)+]: AciM339_0510.
  Pyruvate <=> Phosphoenolpyruvate. ATP + Pyruvate <=> ADP + Phosphoenolpyruvate (R00200, EC 2.7.1.40). Catalysed by pyruvate kinase: AciM339_0996.
  Pyruvate <=> Acetyl-CoA. 2 Reduced ferredoxin + Acetyl-CoA + CO2 + 2 H+ <=> 2 Oxidized ferredoxin + Pyruvate + CoA (R01196, EC 1.2.7.1, 1.2.7.11). Catalysed by pyruvate ferredoxin oxidoreductase alpha subunit: AciM339_1068; pyruvate ferredoxin oxidoreductase beta subunit: AciM339_1069; pyruvate ferredoxin oxidoreductase delta subunit: AciM339_1067; pyruvate ferredoxin oxidoreductase gamma subunit: AciM339_1066; 2-oxoglutarate/2-oxoacid ferredoxin oxidoreductase subunit alpha: AciM339_0992; 2-oxoglutarate/2-oxoacid ferredoxin oxidoreductase subunit beta: AciM339_0991; 2-oxoisovalerate/pyruvate ferredoxin oxidoreductase gamma subunit: AciM339_0766.
  Oxaloacetate <=> Phosphoenolpyruvate. GTP + Oxaloacetate <=> GDP + Phosphoenolpyruvate + CO2 (R00431, EC 4.1.1.32). Catalysed by phosphoenolpyruvate carboxykinase (GTP): AciM339_0120.
  Oxaloacetate <=> Phosphoenolpyruvate. ITP + Oxaloacetate <=> IDP + Phosphoenolpyruvate + CO2 (R00726, EC 4.1.1.32). Catalysed by phosphoenolpyruvate carboxykinase (GTP): AciM339_0120.
  4-Coumarate <=> 4-Hydroxystyrene. 4-Coumarate <=> 4-Hydroxystyrene + CO2 (R02952, EC 4.1.1.102). Catalysed by flavin prenyltransferase: AciM339_0360.
  Sinapyl alcohol <=> Syringyl lignin (R03919, EC 1.11.1.21). Catalysed by catalase-peroxidase: AciM339_0131.
  L-Tyrosine <=> 3-(4-Hydroxyphenyl)pyruvate. L-Tyrosine + 2-Oxoglutarate <=> 3-(4-Hydroxyphenyl)pyruvate + L-Glutamate (R00734, EC 2.6.1.1). Catalysed by aspartate aminotransferase: AciM339_0461, AciM339_0622.
  L-Tyrosine <=> Tyramine. L-Tyrosine <=> Tyramine + CO2 (R00736, EC 4.1.1.25). Catalysed by tyrosine decarboxylase / aspartate 1-decarboxylase: AciM339_1070.
  Coniferyl alcohol <=> Guaiacyl lignin (R02596, EC 1.11.1.21). Catalysed by catalase-peroxidase: AciM339_0131.
  4-Coumaryl alcohol <=> p-Hydroxyphenyl lignin (R04007, EC 1.11.1.21). Catalysed by catalase-peroxidase: AciM339_0131.
  2-Oxoglutarate <=> Succinyl-CoA. 2 Reduced ferredoxin + Succinyl-CoA + CO2 + 2 H+ <=> 2 Oxidized ferredoxin + 2-Oxoglutarate + CoA (R01197, EC 1.2.7.11, 1.2.7.3). Catalysed by 2-oxoglutarate/2-oxoacid ferredoxin oxidoreductase subunit alpha: AciM339_0992; 2-oxoglutarate/2-oxoacid ferredoxin oxidoreductase subunit beta: AciM339_0991; 2-oxoglutarate ferredoxin oxidoreductase subunit delta: AciM339_0993; 2-oxoglutarate ferredoxin oxidoreductase subunit gamma: AciM339_0990.
  3-Phospho-D-glycerate <=> 3-Phospho-D-glyceroyl phosphate. ATP + 3-Phospho-D-glycerate <=> ADP + 3-Phospho-D-glyceroyl phosphate (R01512, EC 2.7.2.3). Catalysed by phosphoglycerate kinase: AciM339_0427.
  3-Phospho-D-glycerate <=> 3-Phosphonooxypyruvate. 3-Phospho-D-glycerate + NAD+ <=> 3-Phosphonooxypyruvate + NADH + H+ (R01513, EC 1.1.1.95). Catalysed by D-3-phosphoglycerate dehydrogenase / 2-oxoglutarate reductase: AciM339_1535.
  L-Serine <=> Pyruvate. L-Serine <=> Pyruvate + Ammonia (R00220, EC 4.3.1.17). Catalysed by L-serine dehydratase: AciM339_0844, AciM339_0845.
  2-(2'-Methylthio)ethylmalic acid <=> 3-(2'-Methylthio)ethylmalic acid (R08620, EC 4.2.1.170). Catalysed by 3-isopropylmalate/(R)-2-methylmalate dehydratase large subunit: AciM339_0366, AciM339_0919, AciM339_1039.
  D-Glycerate <=> 2-Phospho-D-glycerate. D-Glycerate + ATP <=> 2-Phospho-D-glycerate + ADP (R08572, EC 2.7.1.165). Catalysed by glycerate 2-kinase: AciM339_0441.
  2-Phospho-D-glycerate <=> Phosphoenolpyruvate. 2-Phospho-D-glycerate <=> Phosphoenolpyruvate + H2O (R00658, EC 4.2.1.11). Catalysed by enolase 1/2/3: AciM339_1255.
  2-Phospho-D-glycerate <=> 3-Phospho-D-glycerate (R01518, EC 5.4.2.12). Catalysed by 2,3-bisphosphoglycerate-independent phosphoglycerate mutase: AciM339_1415.
  Ammonia <=> Carbamoyl phosphate. ATP + Ammonia + HCO3- <=> ADP + Carbamoyl phosphate + H2O (R00150, EC 2.7.2.2). Catalysed by carbamate kinase: AciM339_0042.
  Ammonia <=> L-Glutamine. L-Glutamine + H2O <=> L-Glutamate + Ammonia (R00256, EC 3.5.1.2). Catalysed by phosphoribosylformylglycinamidine synthase subunit PurQ / glutaminase: AciM339_0092.
  ATP + Glycerol <=> ADP + sn-Glycerol 3-phosphate (R00847, EC 2.7.1.30). Catalysed by glycerol kinase: AciM339_1077.
  ADP <=> ATP. ATP + H2O <=> ADP + Orthophosphate (R00086, EC 3.6.1.15). Catalysed by nucleoside-triphosphatase: AciM339_0768.
  ADP <=> ATP. ATP + NDP <=> ADP + Nucleoside triphosphate (R00331, EC 2.7.4.6). Catalysed by nucleoside-diphosphate kinase: AciM339_1327.
  S-Adenosylmethioninamine + Putrescine <=> Spermidine. S-Adenosylmethioninamine + Putrescine <=> 5'-Methylthioadenosine + Spermidine (R01920, EC 2.5.1.16). Catalysed by spermidine synthase: AciM339_0755.
  sn-Glycerol 3-phosphate <=> Glycerone phosphate. sn-Glycerol 3-phosphate + FAD <=> Glycerone phosphate + FADH2 (R00848, EC 1.1.5.3). Catalysed by glycerol-3-phosphate dehydrogenase: AciM339_1086.
  D-Ribulose 5-phosphate <=> D-Xylulose 5-phosphate (R01529, EC 5.1.3.1). Catalysed by ribulose-phosphate 3-epimerase: AciM339_0561.
  D-Fructose 1,6-bisphosphate <=> Glycerone phosphate + D-Glyceraldehyde 3-phosphate (R01068, EC 4.1.2.13). Catalysed by fructose 1,6-bisphosphate aldolase/phosphatase: AciM339_0616.
  D-Glyceraldehyde 3-phosphate <=> Glycerone phosphate (R01015, EC 5.3.1.1). Catalysed by triosephosphate isomerase (TIM): AciM339_0535.
  D-Glyceraldehyde 3-phosphate <=> 3-Phospho-D-glyceroyl phosphate. D-Glyceraldehyde 3-phosphate + Orthophosphate + NAD+ <=> 3-Phospho-D-glyceroyl phosphate + NADH + H+ (R01061, EC 1.2.1.12). Catalysed by glyceraldehyde 3-phosphate dehydrogenase (phosphorylating): AciM339_0618.
  D-Glyceraldehyde 3-phosphate + D-Fructose 6-phosphate <=> D-Erythrose 4-phosphate + D-Xylulose 5-phosphate. D-Fructose 6-phosphate + D-Glyceraldehyde 3-phosphate <=> D-Erythrose 4-phosphate + D-Xylulose 5-phosphate (R01067, EC 2.2.1.1). Catalysed by transketolase: AciM339_0353, AciM339_0354.
  D-Glyceraldehyde 3-phosphate + Sedoheptulose 7-phosphate <=> D-Xylulose 5-phosphate + D-Ribose 5-phosphate. Sedoheptulose 7-phosphate + D-Glyceraldehyde 3-phosphate <=> D-Ribose 5-phosphate + D-Xylulose 5-phosphate (R01641, EC 2.2.1.1). Catalysed by transketolase: AciM339_0353, AciM339_0354.
  D-Ribose 5-phosphate <=> 5-Phospho-alpha-D-ribose 1-diphosphate. ATP + D-Ribose 5-phosphate <=> AMP + 5-Phospho-alpha-D-ribose 1-diphosphate (R01049, EC 2.7.6.1). Catalysed by ribose-phosphate pyrophosphokinase: AciM339_0842.
  D-Ribose 5-phosphate <=> D-Ribulose 5-phosphate (R01056, EC 5.3.1.6). Catalysed by ribose 5-phosphate isomerase A: AciM339_0497.
  D-Glyceraldehyde 3-phosphate + Sedoheptulose 7-phosphate <=> D-Erythrose 4-phosphate + D-Fructose 6-phosphate. Sedoheptulose 7-phosphate + D-Glyceraldehyde 3-phosphate <=> D-Erythrose 4-phosphate + D-Fructose 6-phosphate (R08575, EC 2.2.1.2). Catalysed by transaldolase: AciM339_0355.
  D-Fructose 6-phosphate <=> D-Fructose 1,6-bisphosphate. D-Fructose 1,6-bisphosphate + H2O <=> D-Fructose 6-phosphate + Orthophosphate (R00762, EC 3.1.3.11). Catalysed by fructose 1,6-bisphosphate aldolase/phosphatase: AciM339_0616.
  L-2-Aminoadipate <=> 2-Oxoadipate. L-2-Aminoadipate + 2-Oxoglutarate <=> 2-Oxoadipate + L-Glutamate (R01939, EC 2.6.1.39). Catalysed by 2-aminoadipate transaminase: AciM339_1072.
  S-Adenosyl-L-methionine <=> S-Adenosylmethioninamine. S-Adenosyl-L-methionine + H+ <=> S-Adenosylmethioninamine + CO2 (R00178, EC 4.1.1.50). Catalysed by S-adenosylmethionine decarboxylase: AciM339_0546.
  L-Arginine <=> Agmatine. L-Arginine <=> Agmatine + CO2 (R00566, EC 4.1.1.19). Catalysed by arginine decarboxylase: AciM339_0041; arginine decarboxylase: AciM339_0544.
  Agmatine <=> Putrescine. Agmatine + H2O <=> Putrescine + Urea (R01157, EC 3.5.3.11). Catalysed by agmatinase: AciM339_0004.
  Isocitrate <=> 2-Oxoglutarate. Isocitrate + NAD+ <=> 2-Oxoglutarate + CO2 + NADH + H+ (R00709, EC 1.1.1.41). Catalysed by isocitrate dehydrogenase (NAD+): AciM339_1042.
  (S)-Malate <=> Fumarate. (S)-Malate <=> Fumarate + H2O (R01082, EC 4.2.1.2). Catalysed by fumarate hydratase subunit alpha: AciM339_1146; fumarate hydratase subunit beta: AciM339_1147.
  D-Glucose 1-phosphate <=> alpha-D-Glucose 6-phosphate (R00959, EC 5.4.2.2). Catalysed by phosphomannomutase / phosphoglucomutase: AciM339_0862, AciM339_1571.
  alpha-D-Glucose 6-phosphate <=> beta-D-Glucose 6-phosphate (R02739, EC 5.3.1.9). Catalysed by glucose-6-phosphate isomerase, archaeal: AciM339_0456.
  alpha-D-Glucose 6-phosphate <=> beta-D-Fructose 6-phosphate (R02740, EC 5.3.1.9). Catalysed by glucose-6-phosphate isomerase, archaeal: AciM339_0456.
  alpha-D-Glucose 6-phosphate <=> D-Fructose 6-phosphate (R13199, EC 5.3.1.9). Catalysed by glucose-6-phosphate isomerase, archaeal: AciM339_0456.
  D-Glucose 1-phosphate <=> D-Glucose 6-phosphate (R08639, EC 5.4.2.2). Catalysed by phosphomannomutase / phosphoglucomutase: AciM339_0862, AciM339_1571.
  D-Glucose 6-phosphate <=> D-Fructose 6-phosphate (R00771, EC 5.3.1.9). Catalysed by glucose-6-phosphate isomerase, archaeal: AciM339_0456.
  1D-myo-Inositol 3-phosphate <=> myo-Inositol. 1D-myo-Inositol 3-phosphate + H2O <=> myo-Inositol + Orthophosphate (R01187, EC 3.1.3.25). Catalysed by myo-inositol-1(or 4)-monophosphatase: AciM339_0972.
  Succinate <=> Succinyl-CoA. ATP + Succinate + CoA <=> ADP + Orthophosphate + Succinyl-CoA (R00405, EC 6.2.1.5). Catalysed by succinyl-CoA synthetase alpha subunit: AciM339_1145; succinyl-CoA synthetase beta subunit: AciM339_1144.
  Aminofructose 6-phosphate <=> Iminoerythrose 4-phosphate. Aminofructose 6-phosphate + D-Ribose 5-phosphate <=> Iminoerythrose 4-phosphate + Sedoheptulose 7-phosphate (R06590, EC 2.2.1.1). Catalysed by transketolase: AciM339_0353, AciM339_0354.
  AMP <=> ADP. ATP + AMP <=> 2 ADP (R00127, EC 2.7.4.3). Catalysed by adenylate kinase: AciM339_1122; adenylate kinase: AciM339_1341.
  IMP <=> 1-(5'-Phosphoribosyl)-5-formamido-4-imidazolecarboxamide. IMP + H2O <=> 1-(5'-Phosphoribosyl)-5-formamido-4-imidazolecarboxamide (R01127, EC 3.5.4.10). Catalysed by phosphoribosylaminoimidazolecarboxamide formyltransferase / IMP cyclohydrolase: AciM339_0155.
  IMP <=> Xanthosine 5'-phosphate. IMP + NAD+ + H2O <=> Xanthosine 5'-phosphate + NADH + H+ (R01130, EC 1.1.1.205). Catalysed by IMP dehydrogenase: AciM339_0729.
  L-Asparagine <=> L-Aspartate. L-Asparagine + H2O <=> L-Aspartate + Ammonia (R00485, EC 3.5.1.1). Catalysed by L-asparaginase / beta-aspartyl-peptidase: AciM339_1132.
  L-Asparagine <=> L-Aspartate. ATP + L-Aspartate + L-Glutamine + H2O <=> AMP + Diphosphate + L-Asparagine + L-Glutamate (R00578, EC 6.3.5.4). Catalysed by asparagine synthase (glutamine-hydrolysing): AciM339_0795.
  N-Acetylornithine <=> L-Ornithine. N-Acetylornithine + H2O <=> Acetate + L-Ornithine (R00669, EC 3.5.1.16). Catalysed by acetylornithine deacetylase: AciM339_0876.
  Ethanol <=> Acetaldehyde. Ethanol + NAD+ <=> Acetaldehyde + NADH + H+ (R00754, EC 1.1.1.1). Catalysed by alcohol dehydrogenase, propanol-preferring: AciM339_0689.
  5-Phosphoribosylamine <=> 5-Phospho-alpha-D-ribose 1-diphosphate. 5-Phosphoribosylamine + Diphosphate + L-Glutamate <=> L-Glutamine + 5-Phospho-alpha-D-ribose 1-diphosphate + H2O (R01072, EC 2.4.2.14). Catalysed by amidophosphoribosyltransferase: AciM339_1201.
  5-Phosphoribosylamine <=> 5'-Phosphoribosylglycinamide. ATP + 5-Phosphoribosylamine + Glycine <=> ADP + Orthophosphate + 5'-Phosphoribosylglycinamide (R04144, EC 6.3.4.13). Catalysed by phosphoribosylamine---glycine ligase: AciM339_1413.
  5'-Phosphoribosylglycinamide <=> 5'-Phosphoribosyl-N-formylglycinamide. 10-Formyltetrahydrofolate + 5'-Phosphoribosylglycinamide <=> Tetrahydrofolate + 5'-Phosphoribosyl-N-formylglycinamide (R04325, EC 2.1.2.2). Catalysed by phosphoribosylglycinamide formyltransferase 1: AciM339_0560.
  5'-Phosphoribosyl-N-formylglycinamide <=> 2-(Formamido)-N1-(5'-phosphoribosyl)acetamidine. ATP + 5'-Phosphoribosyl-N-formylglycinamide + L-Glutamine + H2O <=> ADP + Orthophosphate + 2-(Formamido)-N1-(5'-phosphoribosyl)acetamidine + L-Glutamate (R04463, EC 6.3.5.3). Catalysed by phosphoribosylformylglycinamidine synthase subunit PurS: AciM339_0090; phosphoribosylformylglycinamidine synthase subunit PurQ / glutaminase: AciM339_0092; phosphoribosylformylglycinamidine synthase subunit PurL: AciM339_0091.
  2-(Formamido)-N1-(5'-phosphoribosyl)acetamidine <=> Aminoimidazole ribotide. ATP + 2-(Formamido)-N1-(5'-phosphoribosyl)acetamidine <=> ADP + Orthophosphate + Aminoimidazole ribotide (R04208, EC 6.3.3.1). Catalysed by phosphoribosylformylglycinamidine cyclo-ligase: AciM339_1483.
  5-Carboxyamino-1-(5-phospho-D-ribosyl)imidazole <=> 1-(5-Phospho-D-ribosyl)-5-amino-4-imidazolecarboxylate (R07405, EC 5.4.99.18). Catalysed by 5-(carboxyamino)imidazole ribonucleotide mutase: AciM339_0555.
  1-(5-Phospho-D-ribosyl)-5-amino-4-imidazolecarboxylate <=> 1-(5'-Phosphoribosyl)-5-amino-4-(N-succinocarboxamide)-imidazole. ATP + 1-(5-Phospho-D-ribosyl)-5-amino-4-imidazolecarboxylate + L-Aspartate <=> ADP + Orthophosphate + 1-(5'-Phosphoribosyl)-5-amino-4-(N-succinocarboxamide)-imidazole (R04591, EC 6.3.2.6). Catalysed by phosphoribosylaminoimidazole-succinocarboxamide synthase: AciM339_0603.
  1-(5'-Phosphoribosyl)-5-amino-4-(N-succinocarboxamide)-imidazole <=> 1-(5'-Phosphoribosyl)-5-amino-4-imidazolecarboxamide. 1-(5'-Phosphoribosyl)-5-amino-4-(N-succinocarboxamide)-imidazole <=> Fumarate + 1-(5'-Phosphoribosyl)-5-amino-4-imidazolecarboxamide (R04559, EC 4.3.2.2). Catalysed by adenylosuccinate lyase: AciM339_1488.
  1-(5'-Phosphoribosyl)-5-amino-4-imidazolecarboxamide <=> 1-(5'-Phosphoribosyl)-5-formamido-4-imidazolecarboxamide. 10-Formyltetrahydrofolate + 1-(5'-Phosphoribosyl)-5-amino-4-imidazolecarboxamide <=> Tetrahydrofolate + 1-(5'-Phosphoribosyl)-5-formamido-4-imidazolecarboxamide (R04560, EC 2.1.2.3). Catalysed by phosphoribosylaminoimidazolecarboxamide formyltransferase / IMP cyclohydrolase: AciM339_0155.

Other genes on the map:
  AciM339_0686: pyruvate, phosphate dikinase [K01006; EC 2.7.9.1]

The pathway described above: Biosynthesis of secondary metabolites - Aciduliprofundum sp. MAR08-339
KEGG pathway acf01110
Class: Pathway map

Modules complete in this genome:
  C10-C20 isoprenoid biosynthesis, bacteria (M00364)
  C10-C20 isoprenoid biosynthesis, archaea (M00365)
  C5 isoprenoid biosynthesis, mevalonate pathway, archaea (M00849)

Related pathways:
  Glycolysis / Gluconeogenesis; Citrate cycle (TCA cycle); Pentose phosphate pathway; Arginine biosynthesis; Purine metabolism; Alanine, aspartate and glutamate metabolism; Glycine, serine and threonine metabolism; Cysteine and methionine metabolism; Valine, leucine and isoleucine degradation; Valine, leucine and isoleucine biosynthesis; Lysine biosynthesis; Histidine metabolism; Tryptophan metabolism; Phenylalanine, tyrosine and tryptophan biosynthesis; Cyanoamino acid metabolism; Starch and sucrose metabolism; Streptomycin biosynthesis; Glycerophospholipid metabolism; Glyoxylate and dicarboxylate metabolism; Butanoate metabolism; Riboflavin metabolism; Pantothenate and CoA biosynthesis; Porphyrin metabolism; Terpenoid backbone biosynthesis
